AGORA2 Escherichia coli O157 H7 str EC4115: Pyrimidine synthesis
Organism: Escherichia coli O157 H7 str EC4115
23 reactions and 17 genes.

1. Carbamoyl-Phosphate Synthase (Glutamine-Hydrolysing), EC 6.3.5.5
   2 ATP + L-glutamine + Water + Bicarbonate => 2 ADP + Carbamoyl phosphate + L-glutamate + 2 proton + hydrogenphosphate  (cytosol)
   Genes: 444450.8.173_4.peg or 444450.8.174_1.peg
   Rhea 18636; KEGG R00575; MetaNetX MNXR96485

2. aspartate carbamoyltransferase, EC 2.1.3.2
   L-aspartate + Carbamoyl phosphate => N-Carbamoyl-L-aspartate + proton + hydrogenphosphate  (cytosol)
   Genes: 444450.8.5605_5.peg
   Rhea 20016; KEGG R01397; MetaNetX MNXR96080

3. Dihydroorotase, EC 3.5.2.3
   (S)-dihydroorotate + Water <=> N-Carbamoyl-L-aspartate + proton  (cytosol)
   Genes: 444450.8.1512_6.peg
   Rhea 24299; KEGG R01993; MetaNetX MNXR97428

4. CTP Synthase (Glutamine), EC 6.3.4.2
   ATP + L-glutamine + Water + UTP => ADP + CTP + L-glutamate + 2 proton + hydrogenphosphate  (cytosol)
   Genes: 444450.8.3983_19.peg
   Rhea 26429; KEGG R00573; MetaNetX MNXR96945

5. dihydoorotic acid dehydrogenase (quinone8), EC 1.3.5.2
   (S)-dihydroorotate + Ubiquinone-8 => Orotate + Ubiquinol-8  (cytosol)
   Genes: 444450.8.1198_12.peg
   MetaNetX MNXR68704

6. Orotidine-5-phosphate pyrophosphate phosphoribosyltransferase, EC 2.4.2.10
   Orotate + 5-Phospho-alpha-D-ribose 1-diphosphate => Orotidine 5-phosphate + Diphosphate  (cytosol)
   Genes: 444450.8.4908_13.peg
   MetaNetX MNXR69599

7. Orotidine-5-Phosphate Decarboxylase, EC 4.1.1.23
   proton + Orotidine 5-phosphate => Carbon dioxide + UMP  (cytosol)
   Genes: 444450.8.1966_14.peg
   Rhea 11599; KEGG R00965; MetaNetX MNXR102190

8. dihydroorotic acid (menaquinone-8), EC 1.3.5.2
   (S)-dihydroorotate + Menaquinone 8 => Menaquinol 8 + Orotate  (cytosol)
   Genes: 444450.8.1198_12.peg
   MetaNetX MNXR26702

9. Uridine Kinase (ATP:Uridine), EC 2.7.1.213, 2.7.1.48
   ATP + Uridine => ADP + proton + UMP  (cytosol)
   Genes: ECH74115_RS15215
   KEGG R00964; MetaNetX MNXR105162

10. cytidine kinase (dCTP:Cytidine), EC 2.7.1.48
   Cytidine + dCTP => CMP + dCDP + proton  (cytosol)
   Genes: ECH74115_RS15215
   MetaNetX MNXR73903

11. cytidine kinase (dUTP:Cytidine), EC 2.7.1.48
   Cytidine + dUTP => CMP + dUDP + proton  (cytosol)
   Genes: ECH74115_RS15215
   MetaNetX MNXR73904

12. cytidine kinase (dATP:Cytidine), EC 2.7.1.48
   Cytidine + dATP => CMP + dADP + proton  (cytosol)
   Genes: ECH74115_RS15215
   MetaNetX MNXR59265

13. cytidine kinase (dGTP:Cytidine), EC 2.7.1.48
   Cytidine + dGTP => CMP + dGDP + proton  (cytosol)
   Genes: ECH74115_RS15215
   MetaNetX MNXR73843

14. cytidine kinase (dTTP:Cytidine), EC 2.7.1.48
   Cytidine + dTTP => CMP + dTDP + proton  (cytosol)
   Genes: ECH74115_RS15215
   MetaNetX MNXR73844

15. uridine kinase (GTP:Uridine), EC 2.7.1.48
   GTP + Uridine => GDP + proton + UMP  (cytosol)
   Genes: ECH74115_RS15215
   KEGG R00968; MetaNetX MNXR105163

16. uridine kinase (ITP:Uridine), EC 2.7.1.48
   ITP(3-) + Uridine => proton + IDP(3-) + UMP  (cytosol)
   Genes: ECH74115_RS15215
   KEGG R00970; MetaNetX MNXR105164

17. uridine kinase (UTP:Uridine), EC 2.7.1.48
   Uridine + UTP => proton + UDP + UMP  (cytosol)
   Genes: ECH74115_RS15215
   MetaNetX MNXR73712

18. uridine kinase (dCTP:Uridine), EC 2.7.1.48
   dCTP + Uridine => dCDP + proton + UMP  (cytosol)
   Genes: ECH74115_RS15215
   MetaNetX MNXR73895

19. uridine kinase (dUTP:Uridine), EC 2.7.1.48
   dUTP + Uridine => dUDP + proton + UMP  (cytosol)
   Genes: ECH74115_RS15215
   MetaNetX MNXR73896

20. uridine kinase (dATP:Uridine), EC 2.7.1.48
   dATP + Uridine => dADP + proton + UMP  (cytosol)
   Genes: ECH74115_RS15215
   MetaNetX MNXR59266

21. uridine kinase (dGTP:Uridine), EC 2.7.1.48
   dGTP + Uridine => dGDP + proton + UMP  (cytosol)
   Genes: ECH74115_RS15215
   MetaNetX MNXR73814

22. uridine kinase (dTTP:Uridine), EC 2.7.1.48
   dTTP + Uridine => dTDP + proton + UMP  (cytosol)
   Genes: ECH74115_RS15215
   MetaNetX MNXR73845

23. yUMP synthetase, EC 4.2.1.70
   alpha-D-Ribose 5-phosphate + uracil <=> Water + Pseudouridine 5-phosphate  (cytosol)
   Genes: (ECH74115_RS17395 and ECH74115_RS22340) or (ECH74115_RS08355 and ECH74115_RS07690 and ECH74115_RS09775 and ECH74115_RS19240 and ECH74115_RS16725 and ECH74115_RS00865)
   MetaNetX MNXR70083

Genes: 444450.8.5605_5.peg, 444450.8.173_4.peg, 444450.8.174_1.peg, 444450.8.3983_19.peg, 444450.8.1198_12.peg, 444450.8.1512_6.peg, 444450.8.1966_14.peg, 444450.8.4908_13.peg, ECH74115_RS15215, ECH74115_RS17395, ECH74115_RS22340, ECH74115_RS08355, ECH74115_RS07690, ECH74115_RS09775, ECH74115_RS19240, ECH74115_RS16725, ECH74115_RS00865